De Novo Triacylglycerol Biosynthesis TG(21:0/i-16:0/i-17:0) (SMP0109725, PW110768)

Organism: Bos taurus
Category: Metabolite Pathway / Metabolic
Propagated by homology from SMP0035801

Summary
A triglyceride (TG, triacylglycerol, TAG, or triacylglyceride) is an ester derived from glycerol and three fatty acids. Triglycerides are the main constituents of body fat in humans and other animals, as well as vegetable fat. They are also present in the blood to enable the bidirectional transference of adipose fat and blood glucose from the liver, and are a major component of human skin oils (Wikipedia). De novo biosynthesis of triglycerides is also known as the phosphatidic acid pathway, and it is mainly associated with the liver and adipose tissue. All membrane-localized enzymes are coloured dark green in the image. First, dihydroxyacetone phosphate (or glycerone phosphate) from glycolysis is used by the cytosolic enzyme glycerol-3-phosphate dehydrogenase [NAD(+)] to synthesize sn-glycerol 3-phosphate. Second, the mitochondrial outer membrane enzyme glycerol-3-phosphate acyltransferase esterifies an acyl-group to the sn-1 position of sn-glycerol 3-phosphate to form 1-acyl-sn-glycerol 3-phosphate (lysophosphatidic acid or LPA). The next three steps are localized to the endoplasmic reticulum membrane. The enzyme 1-acyl-sn-glycerol-3-phosphate acyltransferase converts LPA into phosphatidic acid (1,2-diacyl-sn-glycerol 3-phosphate) by esterifying an acyl-group to the sn-2 position of the glycerol backbone. Next, magnesium-dependent phosphatidate phosphatase catalyzes the conversion of phosphatidic acid into diacylglycerol. Last, the enzyme diacylglycerol O-acyltransferase synthesizes triacylglycerol from diacylglycerol and a fatty acyl-CoA.

Proteins
Glycerol-3-phosphate dehydrogenase [NAD(+)], cytoplasmic (GPD1, Q5EA88); Dihydroxyacetone phosphate acyltransferase (GNPAT, A4IF87); Lipin 1 (LPIN1, E1BPE8); Diacylglycerol O-acyltransferase 1 (DGAT1, Q8MK44); 1-acyl-sn-glycerol-3-phosphate acyltransferase alpha (AGPAT1, Q95JH2)

Metabolites
Coenzyme A; DG(21:0/i-16:0/0:0); Dihydroxyacetone phosphate; Glycerol 3-phosphate; Heneicosanoyl-CoA; Hydrogen Ion; Isoheptadecanoyl-CoA; Isohexadecanoyl-CoA; LPA(21:0/0:0); NAD; NADH; PA(21:0/i-16:0); Phosphate; TG(21:0/i-16:0/i-17:0); Water

Steps
1. NADH + Dihydroxyacetone phosphate + Hydrogen Ion => NAD + Glycerol 3-phosphate; enzyme: Glycerol-3-phosphate dehydrogenase [NAD(+)], cytoplasmic (GPD1)
2. Heneicosanoyl-CoA + Glycerol 3-phosphate => Coenzyme A + LPA(21:0/0:0); enzyme: Dihydroxyacetone phosphate acyltransferase (GNPAT)
3. Transport: LPA(21:0/0:0) [Mitochondrial Outer Membrane] => LPA(21:0/0:0) [Endoplasmic Reticulum Membrane]
4. Isohexadecanoyl-CoA + LPA(21:0/0:0) => Coenzyme A + PA(21:0/i-16:0); enzyme: 1-acyl-sn-glycerol-3-phosphate acyltransferase alpha (AGPAT1)
5. Water + PA(21:0/i-16:0) => DG(21:0/i-16:0/0:0) + Phosphate; enzyme: Lipin 1 (LPIN1)
6. DG(21:0/i-16:0/0:0) + Isoheptadecanoyl-CoA => Coenzyme A + TG(21:0/i-16:0/i-17:0); enzyme: Diacylglycerol O-acyltransferase 1 (DGAT1)

Linked pathways
Glycolysis via Dihydroxyacetone phosphate

References
PMID 8944226, PMID 16305752, PMID 11860120, PMID 19393038, PMID 11827942, PMID 12077321